One subsystem of Path2Models BMID000000141911, a genome-scale metabolic model of Acidianus hospitalis (strain W1): 29 reactions and 37 genes.
The model assigns no subsystems; reactions are grouped by the KEGG pathway of their KEGG reaction, so a group may be only a fragment of its pathway. Arrows are two-way because the pipeline did not curate directions.

1. L-serine hydro-lyase [adding 1-C-(indol-3-yl)glycerol 3-phosphate; L-tryptophan and glyceraldehyde-3-phosphate-forming], EC 4.2.1.20
   H2O + D-glyceraldehyde 3-phosphate + L-tryptophan zwitterion <=> L-serine + (1S,2R)-1-C-(indol-3-yl)glycerol 3-phosphate(2-)  (intracellular)
   Genes: AHOS_RS05285 or trpA or AHOS_RS07010
   KEGG R02722

2. (1S,2R)-1-C-(indol-3-yl)glycerol 3-phosphate D-glyceraldehyde-3-phosphate-lyase, EC 4.1.2.8, 4.2.1.20
   indole + D-glyceraldehyde 3-phosphate <=> (1S,2R)-1-C-(indol-3-yl)glycerol 3-phosphate(2-)  (intracellular)
   Genes: trpA or MetaCyc_GHY6_1401_MONOMER
   KEGG R02340

3. 1-(2-Carboxyphenylamino)-1-deoxy-D-ribulose-5-phosphate carboxy-lyase(cyclizing), EC 4.1.1.48
   H(+) + 1-(2-carboxylatophenylamino)-1-deoxy-D-ribulose 5-phosphate(3-) <=> CO(2) + H2O + (1S,2R)-1-C-(indol-3-yl)glycerol 3-phosphate(2-)  (intracellular)
   Genes: trpC or MetaCyc_GHY6_1396_MONOMER
   KEGG R03508

4. prephenate hydro-lyase (decarboxylating; phenylpyruvate-forming), EC 1.3.1.12, 4.2.1.51, 4.2.1.91
   H(+) + prephenate <=> CO(2) + H2O + keto-phenylpyruvate  (intracellular)
   Genes: AHOS_RS03945 or MetaCyc_GHY6_789_MONOMER
   KEGG R01373

5. L-arogenate hydro-lyase (decarboxylating; L-phenylalanine-forming), EC 4.2.1.51, 4.2.1.91
   H(+) + L-arogenate(1-) <=> CO(2) + H2O + L-phenylalanine  (intracellular)
   Genes: AHOS_RS03945
   KEGG R00691

6. Prephenate:NAD+ oxidoreductase(decarboxylating), EC 1.3.1.12, 1.3.1.43, 1.3.1.52
   prephenate + NAD(+) <=> NADH(2-) + CO(2) + 3-(4-hydroxyphenyl)pyruvate  (intracellular)
   Genes: AHOS_RS06270
   KEGG R01728

7. L-tyrosine:2-oxoglutarate aminotransferase, EC 2.6.1.1, 2.6.1.5, 2.6.1.57, 2.6.1.9
   2-oxoglutarate + L-tyrosine zwitterion <=> 3-(4-hydroxyphenyl)pyruvate + L-glutamate  (intracellular)
   Genes: AHOS_RS06975 or AHOS_RS05065 or hisC
   KEGG R00734

8. Prephenate:NADP+ oxidoreductase(decarboxylating), EC 1.3.1.13, 1.3.1.43
   CO(2) + 3-(4-hydroxyphenyl)pyruvate + NADPH <=> NADP(+) + prephenate  (intracellular)
   Genes: AHOS_RS06270
   KEGG R01730

9. Shikimate:NADP+ 3-oxidoreductase, EC 1.1.1.25, 1.1.1.282
   H(+) + NADPH + 3-Dehydroshikimate <=> NADP(+) + shikimate  (intracellular)
   Genes: AHOS_RS06255 or MetaCyc_GHY6_1252_MONOMER
   KEGG R02413

10. ATP:shikimate 3-phosphotransferase, EC 2.7.1.71
   H(+) + 3-phosphoshikimate + ADP <=> ATP + shikimate  (intracellular)
   Genes: AHOS_RS06245 or MetaCyc_GHY6_1250_MONOMER
   KEGG R02412

11. Shikimate:pyrroloquinoline-quinone 3-oxidoreductase, EC 1.1.5.8, 1.1.99.25
   3-Dehydroshikimate + pyrroloquinoline quinol(3-) <=> pyrroloquinoline quinone + shikimate  (intracellular)
   Genes: AHOS_RS06255
   KEGG R02415

12. shikimate:NAD+ 3-oxidoreductase, EC 1.1.1.-, 1.1.1.25, 1.1.1.282
   H(+) + NADH(2-) + 3-Dehydroshikimate <=> shikimate + NAD(+)  (intracellular)
   Genes: AHOS_RS06255
   KEGG R06847

13. L-phenylalanine:NAD+ oxidoreductase (deaminating), EC 1.4.1.20, 1.4.1.9
   H2O + NAD(+) + L-phenylalanine <=> H(+) + NADH(2-) + NH4(+) + keto-phenylpyruvate  (intracellular)
   Genes: AHOS_RS05065 or hisC or AHOS_RS06975
   KEGG R00688

14. chorismate pyruvate-lyase (amino-accepting; anthranilate-forming), EC 4.1.3.27
   H(+) + anthranilate + H2O + pyruvate <=> NH4(+) + chorismate(2-)  (intracellular)
   Genes: AHOS_RS06985 or AHOS_RS06990
   KEGG R00985

15. 5-O-(1-Carboxyvinyl)-3-phosphoshikimate phosphate-lyase (chorismate-forming), EC 4.2.3.5
   chorismate(2-) + phosphate <=> 5-O-(1-carboxylatovinyl)-3-phosphonatoshikimate  (intracellular)
   Genes: aroC or MetaCyc_GHY6_1251_MONOMER
   KEGG R01714

16. Phosphoenolpyruvate:3-phosphoshikimate 5-O-(1-carboxyvinyl)-transferase, EC 2.5.1.19
   3-phosphoshikimate + phosphoenolpyruvate <=> 5-O-(1-carboxylatovinyl)-3-phosphonatoshikimate + phosphate  (intracellular)
   Genes: AHOS_RS06240 or MetaCyc_GHY6_1249_MONOMER
   KEGG R03460

17. Chorismate pyruvate-lyase (amino-accepting), EC 4.1.3.27
   H(+) + anthranilate + pyruvate + L-glutamate <=> chorismate(2-) + L-glutamine zwitterion  (intracellular)
   Genes: AHOS_RS06985 or AHOS_RS06990 or MetaCyc_GHY6_1397_MONOMER or MetaCyc_GHY6_1398_MONOMER
   KEGG R00986

18. Chorismate pyruvatemutase, EC 5.4.99.5
   chorismate(2-) <=> prephenate  (intracellular)
   Genes: AHOS_RS06270 or MetaCyc_GHY6_1255_MONOMER
   KEGG R01715

19. L-Phenylalanine:oxygen oxidoreductase (deaminating), EC 1.4.3.2
   H2O + dioxygen + L-phenylalanine <=> NH4(+) + keto-phenylpyruvate + hydrogen peroxide  (intracellular)
   Genes: AHOS_RS05065 or hisC or AHOS_RS06975
   KEGG R00689

20. L-Tyrosine:oxygen oxidoreductase (deaminating), EC 1.4.3.2
   H(+) + H2O + dioxygen + L-tyrosine zwitterion <=> H(+) + NH4(+) + 3-(4-hydroxyphenyl)pyruvate + hydrogen peroxide  (intracellular)
   Genes: AHOS_RS05065 or hisC or AHOS_RS06975
   KEGG R00729

21. L-tyrosine:pyruvate aminotransferase, EC 2.6.1.58
   pyruvate + L-tyrosine zwitterion <=> 3-(4-hydroxyphenyl)pyruvate + L-alanine zwitterion  (intracellular)
   Genes: AHOS_RS05065 or hisC or AHOS_RS06975
   KEGG R09254

22. L-phenylalanine:pyruvate aminotransferase, EC 2.6.1.58
   pyruvate + L-phenylalanine <=> keto-phenylpyruvate + L-alanine zwitterion  (intracellular)
   Genes: AHOS_RS05065 or hisC or AHOS_RS06975
   KEGG R00692

23. L-Phenylalanine:2-oxoglutarate aminotransferase, EC 2.6.1.1, 2.6.1.24, 2.6.1.42, 2.6.1.5, 2.6.1.57, 2.6.1.58, 2.6.1.60, 2.6.1.7, 2.6.1.9
   2-oxoglutarate + L-phenylalanine <=> keto-phenylpyruvate + L-glutamate  (intracellular)
   Genes: AHOS_RS05065 or hisC or AHOS_RS06975
   KEGG R00694

24. L-serine hydro-lyase (adding indole; L-tryptophan-forming), EC 4.2.1.122, 4.2.1.20
   H2O + L-tryptophan zwitterion <=> indole + L-serine  (intracellular)
   Genes: AHOS_RS05285 or AHOS_RS07010 or trpA or MetaCyc_GHY6_1402_MONOMER
   KEGG R00674

25. Phosphoenolpyruvate:D-erythrose-4-phosphate C-(1-carboxyvinyl)transferase (phosphate hydrolysing, 2-carboxy-2-oxoethyl-forming), EC 2.5.1.54, 4.1.2.15
   H2O + D-erythrose 4-phosphate(2-) + phosphoenolpyruvate <=> 7-phospho-2-dehydro-3-deoxy-D-arabino-heptonate + phosphate  (intracellular)
   Genes: aroF or MetaCyc_GHY6_1254_MONOMER
   KEGG R01826

26. 2-Dehydro-3-deoxy-D-arabino-heptonate 7-phosphate phosphate-lyase (cyclyzing), EC 4.2.3.4, 4.6.1.3
   (-)-3-dehydroquinate + phosphate <=> 7-phospho-2-dehydro-3-deoxy-D-arabino-heptonate  (intracellular)
   Genes: aroB or MetaCyc_GHY6_648_MONOMER or MetaCyc_GHY6_1253_MONOMER
   KEGG R03083

27. N-(5-Phospho-D-ribosyl)anthranilate:pyrophosphate phosphoribosyl-transferase, EC 2.4.2.18
   anthranilate + 5-phosphoribosyl diphosphate <=> diphosphate(3-) + N-(5-phosphonato-beta-D-ribosyl)anthranilate  (intracellular)
   Genes: trpD or MetaCyc_GHY6_1400_MONOMER
   KEGG R01073

28. N-(5-Phospho-beta-D-ribosyl)anthranilate ketol-isomerase, EC 5.3.1.24
   N-(5-phosphonato-beta-D-ribosyl)anthranilate <=> 1-(2-carboxylatophenylamino)-1-deoxy-D-ribulose 5-phosphate(3-)  (intracellular)
   Genes: trpF or MetaCyc_GHY6_1399_MONOMER
   KEGG R03509

29. 3-Dehydroquinate hydro-lyase, EC 4.2.1.10
   H2O + 3-Dehydroshikimate <=> (-)-3-dehydroquinate  (intracellular)
   Genes: AHOS_RS06235 or MetaCyc_GHY6_1248_MONOMER
   KEGG R03084

Subsystem: Phenylalanine, tyrosine and tryptophan biosynthesis